BF (cumbof/muODE): PWY-8279
Organism: an organism or community that the file does not name
113 reactions and 12 genes.

reaction | equation | compartment | EC | gene rule | PMID
Butanoate:CoA ligase (AMP-forming) | ATP + CoA + Butyrate -> H+ + AMP + PPi + Butyryl-CoA | cytosol | 6.2.1.2, 6.2.1.3 | CR626927_1_305 or CR626927_1_3566 or CR626927_1_4193 or CR626927_1_453 | -
Palmitate:CoA ligase (AMP-forming) | ATP + CoA + Palmitate -> H+ + AMP + PPi + Palmitoyl-CoA | cytosol | 6.2.1.2, 6.2.1.3 | CR626927_1_305 or CR626927_1_3566 or CR626927_1_4193 or CR626927_1_453 | -
FACOAL140(ISO) | ATP + CoA + fa1 -> AMP + PPi + fa1coa | cytosol | 6.2.1.2, 6.2.1.3 | CR626927_1_305 or CR626927_1_3566 or CR626927_1_4193 or CR626927_1_453 | -
FACOAL150(anteiso) | ATP + CoA + fa4 -> AMP + PPi + fa4coa | cytosol | 6.2.1.2, 6.2.1.3 | CR626927_1_305 or CR626927_1_3566 or CR626927_1_4193 or CR626927_1_453 | -
FACOAL150(ISO) | ATP + CoA + fa3 -> AMP + PPi + fa3coa | cytosol | 6.2.1.2, 6.2.1.3 | CR626927_1_305 or CR626927_1_3566 or CR626927_1_4193 or CR626927_1_453 | -
FACOAL160(ISO) | ATP + CoA + fa6 -> AMP + PPi + fa6coa | cytosol | 6.2.1.2, 6.2.1.3 | CR626927_1_305 or CR626927_1_3566 or CR626927_1_4193 or CR626927_1_453 | -
FACOAL170(anteiso) | ATP + CoA + fa12 -> AMP + PPi + fa12coa | cytosol | 6.2.1.2, 6.2.1.3 | CR626927_1_305 or CR626927_1_3566 or CR626927_1_4193 or CR626927_1_453 | -
FACOAL170(ISO) | ATP + CoA + fa11 -> AMP + PPi + fa11coa | cytosol | 6.2.1.2, 6.2.1.3 | CR626927_1_305 or CR626927_1_3566 or CR626927_1_4193 or CR626927_1_453 | -
(3R)-3-Hydroxybutanoyl-[acyl-carrier-protein] hydro-lyase | (R)-3-Hydroxybutanoyl-[acyl-carrier protein] -> H2O + But-2-enoyl-[acyl-carrier protein] | cytosol | 4.2.1.59 | CR626927_1_789 | -
Butyryl-[acyl-carrier protein]:malonyl-CoA C-acyltransferase(decarboxylating, oxoacyl- and enoyl-reducing and thioester-hydrolysing) | H+ + NADPH + But-2-enoyl-[acyl-carrier protein] -> NADP + Butyryl-ACP | cytosol | 1.3.1.10, 1.3.1.104, 1.3.1.39 | CR626927_1_1323 | -
butyryl-[acyl-carrier protein]:malonyl-[acyl-carrier-protein] C-acyltransferase (decarboxylating) | H+ + Butyryl-ACP + Malonyl-acyl-carrierprotein- -> CO2 + 3-Oxohexanoyl-[acp] + ACP | cytosol | 2.3.1.85, 2.3.1.86 | CR626927_1_167 or CR626927_1_2978 or CR626927_1_305 or CR626927_1_3833 or CR626927_1_4193 or CR626927_1_453 | -
(3R)-3-Hydroxyhexanoyl-[acyl-carrier-protein]:NADP+ oxidoreductase | NADP + D-3-Hydroxyhexanoyl-[acp] <-> H+ + NADPH + 3-Oxohexanoyl-[acp] | cytosol | 2.3.1.85, 2.3.1.86 | CR626927_1_305 or CR626927_1_4193 or CR626927_1_453 | -
3-hydroxyacyl-[acyl-carrier-protein] dehydratase (n-C4:0) | (R)-3-Hydroxyacyl-[acyl-carrier protein] <-> H2O + But-2-enoyl-[acyl-carrier protein] | cytosol | 4.2.1.59 | CR626927_1_789 | -
(3R)-3-Hydroxybutanoyl-[acyl-carrier-protein] hydro-lyase | D-3-Hydroxyhexanoyl-[acp] <-> H2O + (2E)-Hexenoyl-[acp] | cytosol | 2.3.1.85, 2.3.1.86 | CR626927_1_305 or CR626927_1_4193 or CR626927_1_453 or CR626927_1_789 | -
Hexanoyl-[acyl-carrier protein]:oxoacyl- and enoyl-reducing and thioester-hydrolysing) | H+ + NADPH + (2E)-Hexenoyl-[acp] -> NADP + Hexanoyl-ACP | cytosol | 2.3.1.85, 2.3.1.86 | CR626927_1_1323 or CR626927_1_305 or CR626927_1_4193 or CR626927_1_453 | -
hexanoyl-[acyl-carrier protein]:malonyl-[acyl-carrier-protein] C-acyltransferase (decarboxylating) | H+ + Hexanoyl-ACP + Malonyl-acyl-carrierprotein- -> CO2 + 3-oxooctanoyl-acp + ACP | cytosol | 2.3.1.85, 2.3.1.86 | CR626927_1_167 or CR626927_1_2978 or CR626927_1_305 or CR626927_1_3833 or CR626927_1_4193 or CR626927_1_453 | -
(3R)-3-Hydroxyoctanoyl-[acyl-carrier-protein]:NADP+ oxidoreductase | NADP + (R)-3-Hydroxyoctanoyl-[acyl-carrier protein] <-> H+ + NADPH + 3-oxooctanoyl-acp | cytosol | 2.3.1.85, 2.3.1.86 | CR626927_1_305 or CR626927_1_4193 or CR626927_1_453 | -
(3R)-3-Hydroxypalmitoyl-[acyl-carrier-protein] hydro-lyase | R-3-hydroxypalmitoyl-acyl-carrierprotein- <-> H2O + (2E)-Hexadecenoyl-[acp] | cytosol | 2.3.1.85, 2.3.1.86 | CR626927_1_305 or CR626927_1_4193 or CR626927_1_453 or CR626927_1_789 | -
Hexadecanoyl-[acyl-carrier protein:malonyl-CoA C-acyltransferase(decarboxylating, oxoacyl- and enoyl-reducing and thioester-hydrolysing) | H+ + NADPH + (2E)-Hexadecenoyl-[acp] -> NADP + hexadecanoyl-acp | cytosol | 2.3.1.85, 2.3.1.86 | CR626927_1_1323 or CR626927_1_305 or CR626927_1_4193 or CR626927_1_453 | -
trans hexadecenoyl-[acp] reductase (NADPH, B-specific) | H+ + NADPH + (2E)-Hexadecenoyl-[acp] <-> NADP + Palmitoyl-ACP | cytosol | 1.3.1.10, 1.3.1.104, 1.3.1.39 | CR626927_1_1323 | -
3-oxoacyl-[acyl-carrier-protein] synthase (n-C18:0) | H+ + Malonyl-acyl-carrierprotein- + Palmitoyl-ACP -> CO2 + ACP + 3-Oxooctadecanoyl-[acyl-carrier protein] | cytosol | 2.3.1.179, 2.3.1.41 | CR626927_1_167 | -
3-oxoacyl-[acyl-carrier-protein] reductase (n-C18:0) | H+ + NADPH + 3-Oxooctadecanoyl-[acyl-carrier protein] <-> NADP + R-3-Hydroxyoctadecanoyl-acyl-carrierprotein- | cytosol | 1.1.1.100 | - | -
3-hydroxyacyl-[acyl-carrier-protein] dehydratase (n-C18:0) | R-3-Hydroxyoctadecanoyl-acyl-carrierprotein- -> H2O + trans-octadec-2-enoyl-[acyl-carrier protein] | cytosol | 4.2.1.59 | CR626927_1_789 | -
(3R)-3-Hydroxybutanoyl-[acyl-carrier-protein] hydro-lyase | (R)-3-Hydroxyoctanoyl-[acyl-carrier protein] -> H2O + (2E)-Octenoyl-[acp] | cytosol | 2.3.1.85, 2.3.1.86 | CR626927_1_305 or CR626927_1_4193 or CR626927_1_453 or CR626927_1_789 | -
Octanoyl-[acyl-carrier protein]:malonyl-CoA C-acyltransferase(decarboxylating, oxoacyl- and enoyl-reducing and thioester-hydrolysing) | H+ + NADPH + (2E)-Octenoyl-[acp] -> NADP + Octanoyl-ACP | cytosol | 2.3.1.85, 2.3.1.86 | CR626927_1_1323 or CR626927_1_305 or CR626927_1_4193 or CR626927_1_453 | -
Octanoyl-[acyl-carrier protein]:malonyl-[acyl-carrier-protein] C-acyltransferase (decarboxylating) | H+ + Octanoyl-ACP + Malonyl-acyl-carrierprotein- -> CO2 + 3-oxodecanoyl-acp + ACP | cytosol | 2.3.1.85, 2.3.1.86 | CR626927_1_167 or CR626927_1_2978 or CR626927_1_305 or CR626927_1_3833 or CR626927_1_4193 or CR626927_1_453 | -
(3R)-3-Hydroxydecanoyl-[acyl-carrier-protein]:NADP+ oxidoreductase | H+ + NADPH + 3-oxodecanoyl-acp -> NADP + (R)-3-Hydroxydecanoyl-[acyl-carrier protein] | cytosol | 2.3.1.85, 2.3.1.86 | CR626927_1_305 or CR626927_1_4193 or CR626927_1_453 | -
(3R)-3-Hydroxybutanoyl-[acyl-carrier-protein] hydro-lyase | (R)-3-Hydroxydecanoyl-[acyl-carrier protein] <-> H2O + (2E)-Decenoyl-[acp] | cytosol | 2.3.1.85, 2.3.1.86 | CR626927_1_305 or CR626927_1_4193 or CR626927_1_453 or CR626927_1_789 | -
Decanoyl-[acyl-carrier protein]:malonyl-CoA C-acyltransferase(decarboxylating, oxoacyl- and enoyl-reducing and thioester-hydrolysing) | H+ + NADPH + (2E)-Decenoyl-[acp] -> NADP + Decanoyl-ACP | cytosol | 2.3.1.85, 2.3.1.86 | CR626927_1_1323 or CR626927_1_305 or CR626927_1_4193 or CR626927_1_453 | -
Decanoyl-[acyl-carrier protein]:malonyl-[acyl-carrier-protein] C-acyltransferase (decarboxylating) | H+ + Decanoyl-ACP + Malonyl-acyl-carrierprotein- -> CO2 + 3-oxododecanoyl-acp + ACP | cytosol | 2.3.1.85, 2.3.1.86 | CR626927_1_167 or CR626927_1_2978 or CR626927_1_305 or CR626927_1_3833 or CR626927_1_4193 or CR626927_1_453 | -
(3R)-3-Hydroxydodecanoyl-[acyl-carrier-protein]:NADP+ oxidoreductase | NADP + D-3-Hydroxydodecanoyl-[acp] <-> H+ + NADPH + 3-oxododecanoyl-acp | cytosol | 2.3.1.85, 2.3.1.86 | CR626927_1_305 or CR626927_1_4193 or CR626927_1_453 | -
fatty-acyl-ACP hydrolase | H2O + Decanoyl-ACP -> H+ + ACP + Decanoate | cytosol | 3.1.2.14 | - | -
fatty-acid--CoA ligase (decanoate), peroxisomal | ATP + CoA + Decanoate -> H+ + AMP + PPi + Decanoyl-CoA | cytosol | 6.2.1.2, 6.2.1.3 | CR626927_1_305 or CR626927_1_3566 or CR626927_1_4193 or CR626927_1_453 | -
fatty-acyl-ACP hydrolase | H2O + Octanoyl-ACP -> H+ + ACP + octanoate | cytosol | 3.1.2.14 | - | -
octanoyl-CoA ligase | ATP + CoA + octanoate -> H+ + AMP + PPi + Octanoyl-CoA | cytosol | 6.2.1.2, 6.2.1.3 | CR626927_1_305 or CR626927_1_3566 or CR626927_1_4193 or CR626927_1_453 | -
(3R)-3-Hydroxypalmitoyl-[acyl-carrier-protein] hydro-lyase | HMA <-> H2O + (2E)-Tetradecenoyl-[acp] | cytosol | 2.3.1.85, 2.3.1.86 | CR626927_1_305 or CR626927_1_4193 or CR626927_1_453 or CR626927_1_789 | -
Tetradecanoyl-[acyl-carrier protein]:malonyl-CoA C-acyltransferase(decarboxylating, oxoacyl- and enoyl-reducing and thioester-hydrolysing) | H+ + NADPH + (2E)-Tetradecenoyl-[acp] -> NADP + Myristoyl-ACP | cytosol | 2.3.1.85, 2.3.1.86 | CR626927_1_1323 or CR626927_1_305 or CR626927_1_4193 or CR626927_1_453 | -
Tetradecanoyl-[acyl-carrier protein]:malonyl-[acyl-carrier-protein] C-acyltransferase (decarboxylating) | H+ + Myristoyl-ACP + Malonyl-acyl-carrierprotein- -> CO2 + 3-oxohexadecanoyl-acp + ACP | cytosol | 2.3.1.85, 2.3.1.86 | CR626927_1_167 or CR626927_1_2978 or CR626927_1_305 or CR626927_1_3833 or CR626927_1_4193 or CR626927_1_453 | -
(3R)-3-Hydroxypalmitoyl-[acyl-carrier-protein]:NADP+ oxidoreductase | NADP + R-3-hydroxypalmitoyl-acyl-carrierprotein- <-> H+ + NADPH + 3-oxohexadecanoyl-acp | cytosol | 2.3.1.85, 2.3.1.86 | CR626927_1_305 or CR626927_1_4193 or CR626927_1_453 | -
fatty-acyl-ACP hydrolase | H2O + Myristoyl-ACP -> H+ + ACP + Myristic acid | cytosol | 3.1.2.14 | - | -
acyl-coenzyme A ligase | ATP + CoA + Myristic acid -> H+ + AMP + PPi + Myristoyl-CoA | cytosol | 6.2.1.2, 6.2.1.3 | CR626927_1_305 or CR626927_1_3566 or CR626927_1_4193 or CR626927_1_453 | -
(3R)-3-Hydroxybutanoyl-[acyl-carrier protein]:NADP+ oxidoreductase | NADP + (R)-3-Hydroxybutanoyl-[acyl-carrier protein] <-> H+ + NADPH + Acetoacetyl-ACP | cytosol | 2.3.1.85, 2.3.1.86 | CR626927_1_305 or CR626927_1_4193 or CR626927_1_453 | -
(3R)-3-Hydroxytetradecanoyl-[acyl-carrier-protein]:NADP+ oxidoreductase | NADP + HMA <-> H+ + NADPH + 3-oxotetradecanoyl-acp | cytosol | 2.3.1.85, 2.3.1.86 | CR626927_1_305 or CR626927_1_4193 or CR626927_1_453 | -
Acyl-[acyl-carrier-protein]:malonyl-[acyl-carrier-protein] C-acyltransferase (decarboxylating) | H+ + Malonyl-acyl-carrierprotein- + Acetyl-ACP -> CO2 + Acetoacetyl-ACP + ACP | cytosol | 2.3.1.85, 2.3.1.86 | CR626927_1_167 or CR626927_1_2978 or CR626927_1_305 or CR626927_1_3833 or CR626927_1_4193 or CR626927_1_453 | -
Dodecanoyl-[acyl-carrier protein]: malonyl-CoA C-acyltransferase(decarboxylating, oxoacyl- and enoyl-reducing and thioester-hydrolysing) | H+ + NADPH + (2E)-Dodecenoyl-[acp] -> NADP + Dodecanoyl-ACP | cytosol | 2.3.1.85, 2.3.1.86 | CR626927_1_1323 or CR626927_1_305 or CR626927_1_4193 or CR626927_1_453 | -
dodecanoyl-[acyl-carrier-protein]:malonyl-[acyl-carrier-protein] C-acyltransferase (decarboxylating) | H+ + Dodecanoyl-ACP + Malonyl-acyl-carrierprotein- -> CO2 + 3-oxotetradecanoyl-acp + ACP | cytosol | 2.3.1.85, 2.3.1.86 | CR626927_1_167 or CR626927_1_2978 or CR626927_1_305 or CR626927_1_3833 or CR626927_1_4193 or CR626927_1_453 | -
Dodecanoyl-[acyl-carrier-protein] hydrolase | H2O + Dodecanoyl-ACP -> H+ + ACP + ddca | cytosol | 3.1.2.21 | CR626927_1_1211 or CR626927_1_1995 or CR626927_1_3795 | -
acyl-coenzyme A ligase | ATP + CoA + ddca -> H+ + AMP + PPi + Lauroyl-CoA | cytosol | 6.2.1.2, 6.2.1.3 | CR626927_1_305 or CR626927_1_3566 or CR626927_1_4193 or CR626927_1_453 | -
4-methyl-3-oxo-hexanoyl-ACP:NADP+ oxidoreductase | H+ + NADPH + 4-methyl-3-oxo-hexanoyl-ACP <-> NADP + 4-methyl-3-hydroxy-hexanoyl-ACP | cytosol | 1.1.1.100 | - | -
6-methyl-3-oxo-octanoyl-ACP:NADP+ oxidoreductase | H+ + NADPH + 6-methyl-3-oxo-octanoyl-ACP <-> NADP + 6-methyl-3-hydroxy-octanoyl-ACP | cytosol | 1.1.1.100 | - | -
8-methyl-3-oxo-decanoyl-ACP:NADP+ oxidoreductase | H+ + NADPH + 8-methyl-3-oxo-decanoyl-ACP <-> NADP + 8-methyl-3-hydroxy-decanoyl-ACP | cytosol | 1.1.1.100 | - | -
10-methyl-3-oxo-dodecanoyl-ACP:NADP+ oxidoreductase | H+ + NADPH + 10-methyl-3-oxo-dodecanoyl-ACP <-> NADP + 10-methyl-3-hydroxy-dodecanoyl-ACP | cytosol | 1.1.1.100 | - | -
12-methyl-3-oxo-tetra-decanoyl-ACP:NADP+ oxidoreductase | H+ + NADPH + 12-methyl-3-oxo-tetra-decanoyl-ACP <-> NADP + 12-methyl-3-hydroxy-tetra-decanoyl-ACP | cytosol | 1.1.1.100 | - | -
14-methyl-3-oxo-hexa-decanoyl-ACP:NADP+ oxidoreductase | H+ + NADPH + 14-methyl-3-oxo-hexa-decanoyl-ACP <-> NADP + 14-methyl-3-hydroxy-hexa-decanoyl-ACP | cytosol | 1.1.1.100 | - | -
5-methyl-3-oxo-hexanoyl-ACP:NADP+ oxidoreductase | H+ + NADPH + 5-methyl-3-oxo-hexanoyl-ACP <-> NADP + 5-methyl-3-hydroxy-hexanoyl-ACP | cytosol | 1.1.1.100 | - | -
7-methyl-3-oxo-octanoyl-ACP:NADP+ oxidoreductase | H+ + NADPH + 7-methyl-3-oxo-octanoyl-ACP <-> NADP + 7-methyl-3-hydroxy-octanoyl-ACP | cytosol | 1.1.1.100 | - | -
9-methyl-3-oxo-decanoyl-ACP:NADP+ oxidoreductase | H+ + NADPH + 9-methyl-3-oxo-decanoyl-ACP <-> NADP + 9-methyl-3-hydroxy-decanoyl-ACP | cytosol | 1.1.1.100 | - | -
11-methyl-3-oxo-dodecanoyl-ACP:NADP+ oxidoreductase | H+ + NADPH + 11-methyl-3-oxo-dodecanoyl-ACP <-> NADP + 11-methyl-3-hydroxy-dodecanoyl-ACP | cytosol | 1.1.1.100 | - | -
13-methyl-3-oxo-tetra-decanoyl-ACP:NADP+ oxidoreductase | H+ + NADPH + 13-methyl-3-oxo-tetra-decanoyl-ACP <-> NADP + 13-methyl-3-hydroxy-tetra-decanoyl-ACP | cytosol | 1.1.1.100 | - | -
15-methyl-3-oxo-hexa-decanoyl-ACP:NADP+ oxidoreductase | H+ + NADPH + 15-methyl-3-oxo-hexa-decanoyl-ACP <-> NADP + 15-methyl-3-hydroxy-hexa-decanoyl-ACP | cytosol | 1.1.1.100 | - | -
4-methyl-3-oxo-pentanoyl-ACP:NADP+ oxidoreductase | H+ + NADPH + 4-methyl-3-oxo-pentanoyl-ACP <-> NADP + 4-methyl-3-hydroxy-pentanoyl-ACP | cytosol | 1.1.1.100 | - | -
6-methyl-3-oxo-heptanoyl-ACP:NADP+ oxidoreductase | H+ + NADPH + 6-methyl-3-oxo-heptanoyl-ACP <-> NADP + 6-methyl-3-hydroxy-heptanoyl-ACP | cytosol | 1.1.1.100 | - | -
8-methyl-3-oxo-nonanoyl-ACP:NADP+ oxidoreductase | H+ + NADPH + 8-methyl-3-oxo-nonanoyl-ACP <-> NADP + 8-methyl-3-hydroxy-nonanoyl-ACP | cytosol | 1.1.1.100 | - | -
10-methyl-3-oxo-undecanoyl-ACP:NADP+ oxidoreductase | H+ + NADPH + 10-methyl-3-oxo-undecanoyl-ACP <-> NADP + 10-methyl-3-hydroxy-undecanoyl-ACP | cytosol | 1.1.1.100 | - | -
12-methyl-3-oxo-tridecanoyl-ACP:NADP+ oxidoreductase | H+ + NADPH + 12-methyl-3-oxo-tridecanoyl-ACP <-> NADP + 12-methyl-3-hydroxy-tridecanoyl-ACP | cytosol | 1.1.1.100 | - | -
14-methyl-3-oxo-pentadecanoyl-ACP:NADP+ oxidoreductase | H+ + NADPH + 14-methyl-3-oxo-pentadecanoyl-ACP <-> NADP + 14-methyl-3-hydroxy-pentadecanoyl-ACP | cytosol | 1.1.1.100 | - | -
3-Hydroxyoctodecanoyl-ACP:NADP+ oxidoreductase | H+ + NADPH + 3-Oxooctodecanoyl-ACP <-> NADP + 3-Hydroxyoctodecanoyl-ACP | cytosol | 1.1.1.100 | - | -
Acyl-[acyl-carrier protein]:NADP+ oxidoreductase (A-specific) | H+ + NADPH + trans-2,3-Dehydroacyl-[acyl-carrier protein] -> NADP + Acyl-[acyl-carrier protein] | cytosol | 1.3.1.10, 1.3.1.104, 1.3.1.39 | CR626927_1_1323 | -
(3R)-3-Hydroxypalmitoyl-[acyl-carrier protein] hydro-lyase | R-3-hydroxypalmitoyl-acyl-carrierprotein- <-> H2O + 2-Hexadecenoyl-[acyl-carrier protein] | cytosol | 4.2.1.59 | CR626927_1_789 | -
3-oxoacyl-[acyl-carrier-protein] synthase (n-C12:1) | H+ + Malonyl-acyl-carrierprotein- + cis-dec-3-enoyl-[acyl-carrier protein] -> CO2 + ACP + 3-oxo-cis-dodec-5-enoyl-[acyl-carrier protein] | cytosol | 2.3.1.179, 2.3.1.41 | CR626927_1_167 | -
3-oxoacyl-[acyl-carrier-protein] reductase (n-C12:1) | H+ + NADPH + 3-oxo-cis-dodec-5-enoyl-[acyl-carrier protein] <-> NADP + (R)-3-hydroxy-cis-dodec-5-enoyl-[acyl-carrier protein] | cytosol | 1.1.1.100 | - | -
3-hydroxyacyl-[acyl-carrier-protein] dehydratase (n-C12:1) | (R)-3-hydroxy-cis-dodec-5-enoyl-[acyl-carrier protein] -> H2O + trans-3-cis-5-dodecenoyl-[acyl-carrier protein] | cytosol | 4.2.1.59 | CR626927_1_789 | -
enoyl-[acyl-carrier-protein] reductase (NADPH) (n-C12:1) | H+ + NADPH + trans-3-cis-5-dodecenoyl-[acyl-carrier protein] <-> NADP + cis-dodec-5-enoyl-[acyl-carrier protein] | cytosol | 1.3.1.10, 1.3.1.104, 1.3.1.39 | CR626927_1_1323 | -
3-oxoacyl-[acyl-carrier-protein] synthase (n-C14:1) | H+ + Malonyl-acyl-carrierprotein- + cis-dodec-5-enoyl-[acyl-carrier protein] -> CO2 + ACP + 3-oxo-cis-myristol-7-eoyl-[acyl-carrier protein] | cytosol | 2.3.1.179, 2.3.1.41 | CR626927_1_167 | -
3-oxoacyl-[acyl-carrier-protein] reductase (n-C14:1) | H+ + NADPH + 3-oxo-cis-myristol-7-eoyl-[acyl-carrier protein] <-> NADP + (R)-3-hydroxy-cis-myristol-7-eoyl-[acyl-carrier protein] | cytosol | 1.1.1.100 | - | -
3-hydroxyacyl-[acyl-carrier-protein] dehydratase (n-C14:1) | (R)-3-hydroxy-cis-myristol-7-eoyl-[acyl-carrier protein] -> H2O + trans-3-cis-7-myristoleoyl-[acyl-carrier protein] | cytosol | 4.2.1.59 | CR626927_1_789 | -
enoyl-[acyl-carrier-protein] reductase (NADPH) (n-C14:1) | H+ + NADPH + trans-3-cis-7-myristoleoyl-[acyl-carrier protein] <-> NADP + Tetradecenoyl-ACP | cytosol | 1.3.1.10, 1.3.1.104, 1.3.1.39 | CR626927_1_1323 | -
3-oxoacyl-[acyl-carrier-protein] synthase (n-C16:1) | H+ + Malonyl-acyl-carrierprotein- + Tetradecenoyl-ACP -> CO2 + ACP + 3-oxo-cis-palm-9-eoyl-[acyl-carrier protein] | cytosol | 2.3.1.179, 2.3.1.41 | CR626927_1_167 | -
3-oxoacyl-[acyl-carrier-protein] reductase (n-C16:1) | H+ + NADPH + 3-oxo-cis-palm-9-eoyl-[acyl-carrier protein] <-> NADP + (R)-3-hydroxy-cis-palm-9-eoyl-[acyl-carrier protein] | cytosol | 1.1.1.100 | - | -
3-hydroxyacyl-[acyl-carrier-protein] dehydratase (n-C16:1) | (R)-3-hydroxy-cis-palm-9-eoyl-[acyl-carrier protein] -> H2O + trans-3-cis-9-palmitoleoyl-[acyl-carrier protein] | cytosol | 4.2.1.59 | CR626927_1_789 | -
enoyl-[acyl-carrier-protein] reductase (NADPH) (n-C16:1) | H+ + NADPH + trans-3-cis-9-palmitoleoyl-[acyl-carrier protein] <-> NADP + Hexadecenoyl-ACP | cytosol | 1.3.1.10, 1.3.1.104, 1.3.1.39 | CR626927_1_1323 | -
3-oxoacyl-[acyl-carrier-protein] synthase (n-C18:1) | H+ + Malonyl-acyl-carrierprotein- + Hexadecenoyl-ACP -> CO2 + ACP + 3-oxo-cis-vacc-11-enoyl-[acyl-carrier protein] | cytosol | 2.3.1.179, 2.3.1.41 | CR626927_1_167 | -
3-oxoacyl-[acyl-carrier-protein] reductase (n-C18:1) | H+ + NADPH + 3-oxo-cis-vacc-11-enoyl-[acyl-carrier protein] <-> NADP + (R)-3-hydroxy-cis-vacc-11-enoyl-[acyl-carrier protein] | cytosol | 1.1.1.100 | - | -
3-hydroxyacyl-[acyl-carrier-protein] dehydratase (n-C18:1) | (R)-3-hydroxy-cis-vacc-11-enoyl-[acyl-carrier protein] -> H2O + trans-3-cis-11-vacceoyl-[acyl-carrier protein] | cytosol | 4.2.1.59 | CR626927_1_789 | -
enoyl-[acyl-carrier-protein] reductase (NADPH) (n-C18:1) | H+ + NADPH + trans-3-cis-11-vacceoyl-[acyl-carrier protein] <-> NADP + Octadecenoyl-ACP | cytosol | 1.3.1.10, 1.3.1.104, 1.3.1.39 | CR626927_1_1323 | -
fatty-acid-CoA ligase (decanoate transport via vectoral Co-A coupling) | ATP [cytosol] + CoA [cytosol] + H+ [extracellular space] + Decanoate [extracellular space] -> 2 H+ [cytosol] + AMP [cytosol] + PPi [cytosol] + Decanoyl-CoA [cytosol] | several | 6.2.1.2, 6.2.1.3 | CR626927_1_305 or CR626927_1_3566 or CR626927_1_4193 or CR626927_1_453 | -
fatty-acid-CoA ligase (dodecanoate transport via vectoral Co-A coupling) | ATP [cytosol] + CoA [cytosol] + H+ [extracellular space] + ddca [extracellular space] -> 2 H+ [cytosol] + AMP [cytosol] + PPi [cytosol] + Lauroyl-CoA [cytosol] | several | 6.2.1.2, 6.2.1.3 | CR626927_1_305 or CR626927_1_3566 or CR626927_1_4193 or CR626927_1_453 | -
fatty-acid-CoA ligase (tetradecanoate transport via vectoral Co-A coupling) | ATP [cytosol] + CoA [cytosol] + H+ [extracellular space] + Myristic acid [extracellular space] -> 2 H+ [cytosol] + AMP [cytosol] + PPi [cytosol] + Myristoyl-CoA [cytosol] | several | 6.2.1.2, 6.2.1.3 | CR626927_1_305 or CR626927_1_3566 or CR626927_1_4193 or CR626927_1_453 | -
fatty-acid-CoA ligase (tetradecenoate transport via vectoral Co-A coupling) | ATP [cytosol] + CoA [cytosol] + H+ [extracellular space] + tetradecenoate [extracellular space] -> H+ [cytosol] + AMP [cytosol] + PPi [cytosol] + Tetradecenoyl-CoA [cytosol] | several | 6.2.1.2, 6.2.1.3 | CR626927_1_305 or CR626927_1_3566 or CR626927_1_4193 or CR626927_1_453 | -
fatty-acid-CoA ligase (hexadecanoate transport via vectoral Co-A coupling) | ATP [cytosol] + CoA [cytosol] + H+ [extracellular space] + Palmitate [extracellular space] -> 2 H+ [cytosol] + AMP [cytosol] + PPi [cytosol] + Palmitoyl-CoA [cytosol] | several | 6.2.1.2, 6.2.1.3 | CR626927_1_305 or CR626927_1_3566 or CR626927_1_4193 or CR626927_1_453 | -
fatty-acid-CoA ligase (hexadecenoate transport via vectoral Co-A coupling) | ATP [cytosol] + CoA [cytosol] + H+ [extracellular space] + hexadecenoate [extracellular space] -> H+ [cytosol] + AMP [cytosol] + PPi [cytosol] + Hexadecenoyl-CoA [cytosol] | several | 6.2.1.2, 6.2.1.3 | CR626927_1_305 or CR626927_1_3566 or CR626927_1_4193 or CR626927_1_453 | -
fatty-acid-CoA ligase (octadecanoate transport via vectoral Co-A coupling) | ATP [cytosol] + CoA [cytosol] + H+ [extracellular space] + ocdca [extracellular space] -> 2 H+ [cytosol] + AMP [cytosol] + PPi [cytosol] + strcoa [cytosol] | several | 6.2.1.2, 6.2.1.3 | CR626927_1_305 or CR626927_1_3566 or CR626927_1_4193 or CR626927_1_453 | -
fatty-acid-CoA ligase (octadecenoate transport via vectoral Co-A coupling) | ATP [cytosol] + CoA [cytosol] + H+ [extracellular space] + octadecenoate [extracellular space] -> H+ [cytosol] + AMP [cytosol] + PPi [cytosol] + Octadecenoyl-CoA [cytosol] | several | 6.2.1.2, 6.2.1.3 | CR626927_1_305 or CR626927_1_3566 or CR626927_1_4193 or CR626927_1_453 | -
fatty-acid-CoA ligase (hexanoate transport via vectoral Co-A coupling) | ATP [cytosol] + CoA [cytosol] + H+ [extracellular space] + Hexanoate [extracellular space] -> 2 H+ [cytosol] + AMP [cytosol] + PPi [cytosol] + Hexanoyl-CoA [cytosol] | several | 6.2.1.2, 6.2.1.3 | CR626927_1_305 or CR626927_1_3566 or CR626927_1_4193 or CR626927_1_453 | -
fatty-acid-CoA ligase (octanoate transport via vectoral Co-A coupling) | ATP [cytosol] + CoA [cytosol] + H+ [extracellular space] + octanoate [extracellular space] -> 2 H+ [cytosol] + AMP [cytosol] + PPi [cytosol] + Octanoyl-CoA [cytosol] | several | 6.2.1.2, 6.2.1.3 | CR626927_1_305 or CR626927_1_3566 or CR626927_1_4193 or CR626927_1_453 | -
fatty-acid--CoA ligase (octadecynoate) | ATP + CoA + octadecynoate -> AMP + PPi + Octadecynoyl-CoA | cytosol | 6.2.1.2, 6.2.1.3 | CR626927_1_305 or CR626927_1_3566 or CR626927_1_4193 or CR626927_1_453 | -
fatty-acyl-ACP hydrolase | H2O + Octadecanoyl-ACP -> H+ + ACP + ocdca | cytosol | 3.1.2.14 | - | -
acyl-coenzyme A ligase | ATP + CoA + ocdca -> H+ + AMP + PPi + strcoa | cytosol | 6.2.1.2, 6.2.1.3 | CR626927_1_305 or CR626927_1_3566 or CR626927_1_4193 or CR626927_1_453 | -
fatty-acid--CoA ligase (Iso-C16:1) | ATP + CoA + Fatty acid (Iso-C16:1) <-> H+ + AMP + PPi + Iso-C16:1 CoA | cytosol | 6.2.1.2, 6.2.1.3 | CR626927_1_305 or CR626927_1_3566 or CR626927_1_4193 or CR626927_1_453 | -
fatty-acid--CoA ligase (anteiso-C17:1) | ATP + CoA + Fatty acid (Anteiso-C17:1) <-> H+ + AMP + PPi + Anteiso-C17:1 CoA | cytosol | 6.2.1.2, 6.2.1.3 | CR626927_1_305 or CR626927_1_3566 or CR626927_1_4193 or CR626927_1_453 | -
fatty-acid--CoA ligase (Iso-C17:1) | ATP + CoA + Fatty acid (Iso-C17:1) <-> H+ + AMP + PPi + Iso-C17:1 CoA | cytosol | 6.2.1.2, 6.2.1.3 | CR626927_1_305 or CR626927_1_3566 or CR626927_1_4193 or CR626927_1_453 | -
fatty-acid--CoA ligase (Iso-C14:0) | ATP + CoA + fa1 -> AMP + PPi + Iso-C14:0 CoA | cytosol | 6.2.1.2, 6.2.1.3 | CR626927_1_305 or CR626927_1_3566 or CR626927_1_4193 or CR626927_1_453 | -
fatty-acid--CoA ligase (anteiso-C15:0) | ATP + CoA + fa4 -> AMP + PPi + Anteiso-C15:0 CoA | cytosol | 6.2.1.2, 6.2.1.3 | CR626927_1_305 or CR626927_1_3566 or CR626927_1_4193 or CR626927_1_453 | -
fatty-acid--CoA ligase (Iso-C15:0) | ATP + CoA + fa3 -> AMP + PPi + Iso-C15:0 CoA | cytosol | 6.2.1.2, 6.2.1.3 | CR626927_1_305 or CR626927_1_3566 or CR626927_1_4193 or CR626927_1_453 | -
fatty-acid--CoA ligase (Iso-C16:0) | ATP + CoA + fa6 -> AMP + PPi + Iso-C16:0 CoA | cytosol | 6.2.1.2, 6.2.1.3 | CR626927_1_305 or CR626927_1_3566 or CR626927_1_4193 or CR626927_1_453 | -
fatty-acid--CoA ligase (Iso-C17:0) | ATP + CoA + fa11 -> AMP + PPi + Iso-C17:0 CoA | cytosol | 6.2.1.2, 6.2.1.3 | CR626927_1_305 or CR626927_1_3566 or CR626927_1_4193 or CR626927_1_453 | -
acyl coa transferase (c18:1(c9)) | ATP + CoA + Oleate -> H+ + AMP + PPi + cis-octadec-9-enoyl-coa | cytosol | 6.2.1.2, 6.2.1.3 | CR626927_1_305 or CR626927_1_3566 or CR626927_1_4193 or CR626927_1_453 | -
b-ketoacyl synthetase (Iso-C14:0) | 12 H+ + 8 NADPH + 4 Malonyl-acyl-carrierprotein- + Iso-C6:0 ACP -> 4 CO2 + 4 H2O + 8 NADP + 4 ACP + Iso-C14:0 ACP | cytosol | 2.3.1.179, 2.3.1.41 | CR626927_1_167 | -
b-ketoacyl synthetase (Iso-C15:0) | 12 H+ + 8 NADPH + 4 Malonyl-acyl-carrierprotein- + Iso-C7:0 ACP -> 4 CO2 + 4 H2O + 8 NADP + 4 ACP + iso-C15:0 ACP | cytosol | 2.3.1.179, 2.3.1.41 | CR626927_1_167 | -
b-ketoacyl synthetase (C15:0) | 15 H+ + 10 NADPH + 5 Malonyl-acyl-carrierprotein- + Fatty Acid (n-C5:0 ACP) -> 5 CO2 + 5 H2O + 10 NADP + 5 ACP + pentadecanoyl-ACP (n-C15:0ACP) | cytosol | 2.3.1.179, 2.3.1.41 | CR626927_1_167 | -
b-ketoacyl synthetase (Iso-C16:0) | 15 H+ + 10 NADPH + 5 Malonyl-acyl-carrierprotein- + Iso-C6:0 ACP -> 5 CO2 + 5 H2O + 10 NADP + 5 ACP + Iso-C16:0 ACP | cytosol | 2.3.1.179, 2.3.1.41 | CR626927_1_167 | -
b-ketoacyl synthetase (C17:0) | 18 H+ + 12 NADPH + 6 Malonyl-acyl-carrierprotein- + Fatty Acid (n-C5:0 ACP) -> 6 CO2 + 6 H2O + 12 NADP + 6 ACP + heptadecanoyl-ACP (n-C17:0ACP) | cytosol | 2.3.1.179, 2.3.1.41 | CR626927_1_167 | -
RXN-9548 | H2O + Stearoyl-[acyl-carrier protein] -> H+ + ACP + ocdca | cytosol | 3.1.2.14 | - | -

Genes: CR626927_1_305, CR626927_1_3566, CR626927_1_4193, CR626927_1_453, CR626927_1_789, CR626927_1_167, CR626927_1_2978, CR626927_1_3833, CR626927_1_1323, CR626927_1_1211, CR626927_1_1995, CR626927_1_3795